Phosphotransferase system (PTS) - Mycoplasmoides pneumoniae M129
KEGG pathway mpn02060
Organism: Mycoplasmoides pneumoniae M129 (Prokaryotes > Bacteria > Mycoplasmatota > Mycoplasmoides)
Projected from a reference pathway through KEGG orthologs, so not all of it need apply to this organism.
Class: Environmental Information Processing > Membrane transport

Interactions and regulation (reference wiring, genes placed by orthology):
  Key: -> activation, -| inhibition, => induced expression, =| repressed expression, --- binding, -+- dissociation, ..> indirect effect, -/- lost interaction, ... state change.
  ptsI -> ptsH (phosphorylation)
  ptsH -> mtlF/mtlA; the complex of yjfS + yjfU + MPN_495 [ulaB]; ptsG (phosphorylation)
  ptsG is linked to D-Glucose 6-phosphate (relation type not given)
  mtlF/mtlA is linked to D-Mannitol 1-phosphate (relation type not given)
  The complex of yjfS + yjfU + MPN_495 [ulaB] is linked to L-Ascorbate 6-phosphate (relation type not given)
  ptsH -> fruA (phosphorylation)
  fruK is linked to beta-D-Fructose 1,6-bisphosphate (relation type not given)
  D-Glucose/D-Glucoside is linked to ptsG (relation type not given)
  Mannitol is linked to mtlF/mtlA (relation type not given)
  Ascorbate is linked to the complex of yjfS + yjfU + MPN_495 [ulaB] (relation type not given)

Genes:
  ptsI (MPN_627): PEP-dependent HPr protein kinase phosphoryltransferase (Enzyme I) [K08483; EC 2.7.3.9]
  ptsH (MPN_053): phosphocarrier protein HPr [K02784]
  ptsG (MPN_207): PTS system, glucose-specific IIABC component [K20118; EC 2.7.1.199]
  mtlF (MPN_653): PTS system mannitol-specific component IIA [K02798; EC 2.7.1.197]
  mtlA (MPN_651): mannitol-specific PRS EIIBC-like protein [K02800; EC 2.7.1.197]
  yjfU (MPN_494): phosphotransferase protein II, component A-like protein [K02821; EC 2.7.1.194]
  MPN_495: PTS system: EIIB-like protein [K02822; EC 2.7.1.194]
  yjfS (MPN_496): phosphotransferase protein-like protein [K03475]
  fruA (MPN_078): fructose-permease IIBC component [K02770; EC 2.7.1.202]
  fruK (MPN_079): 1-phosphofructokinase [K00882; EC 2.7.1.56]
